One subsystem of HOT1A3_Union_nogap_model_SEED_model (wosnat/HOT1A3-model), a genome-scale metabolic model of an organism or community that the file does not name: 26 reactions and 41 genes.
The model file names no subsystems; reactions are grouped by the subsystem or pathway that their identifiers have in BiGG, VMH, KEGG or MetaCyc, so a group may be only a fragment of its pathway.

- H2O + NADP + 4-Oxobutanoate => NADPH + Succinate + 2 H+ in the cytosol_0. Succinate-semialdehyde:NADP+ oxidoreductase (EC 1.2.1.16, 1.2.1.79), encoded by ACZ81_RS19350.
- H2O + N-Acetyl-L-aspartate <=> Acetate + L-Aspartate in the cytosol_0. N-Acetyl-L-aspartate amidohydrolase (EC 3.5.1.15), encoded by ACZ81_RS14715.
- H2O + O2 + L-Aspartate => NH3 + H2O2 + Oxaloacetate in the cytosol_0. L-Aspartic acid:oxygen oxidoreductase (deaminating) (EC 1.4.3.16, 1.4.3.2), encoded by ACZ81_RS13140.
- 2-Oxoglutarate + L-Aspartate <=> L-Glutamate + Oxaloacetate in the cytosol_0. L-Aspartate:2-oxoglutarate aminotransferase (EC 2.6.1.1), encoded by ACZ81_RS10510 or ACZ81_RS11380 or ACZ81_RS11065.
- 2-Oxoglutarate + L-Alanine <=> Pyruvate + L-Glutamate in the cytosol_0. L-Alanine:2-oxoglutarate aminotransferase (EC 2.6.1.2), encoded by ACZ81_RS11240.
- L-Alanine + Glyoxalate <=> Pyruvate + Glycine in the cytosol_0. L-Alanine:glyoxylate aminotransferase (EC 2.6.1.44), encoded by ACZ81_RS10180.
- H2O + NAD + L-Alanine <=> NADH + NH3 + Pyruvate + H+ in the cytosol_0. L-Alanine:NAD+ oxidoreductase (deaminating) (EC 1.4.1.1), encoded by ACZ81_RS10630.
- Oxaloacetate + L-Alanine <=> Pyruvate + L-Aspartate in the cytosol_0. L alanine oxaloacetate aminotransferase (EC 2.6.1.12), encoded by ACZ81_RS18845.
- H2O + ATP + L-Aspartate + L-Glutamine => PPi + AMP + L-Glutamate + 2 H+ + L-Asparagine in the cytosol_0. L-aspartate:L-glutamine amido-ligase (AMP-forming) (EC 6.3.5.4), encoded by ACZ81_RS13800 or ACZ81_RS06050.
- L-Glutamine + D-fructose-6-phosphate <=> L-Glutamate + D-Glucosamine phosphate in the cytosol_0. L glutamine D fructose 6 phosphate isomerase deaminating (EC 2.6.1.16), encoded by ACZ81_RS14485 or ACZ81_RS11240 or ACZ81_RS18845.
- 2 H2O + NAD + 1-Pyrroline-5-carboxylate <=> NADH + L-Glutamate + H+ in the cytosol_0. S 1 pyrroline 5 carboxylate NAD plus oxidoreductase (EC 1.5.1.12), encoded by ACZ81_RS18260 or ACZ81_RS02780.
- H2O + NAD + L-Glutamate <=> NADH + NH3 + 2-Oxoglutarate + H+ in the cytosol_0. L-Glutamate:NAD+ oxidoreductase (deaminating) (EC 1.4.1.2, 1.4.1.3, 1.4.1.4), encoded by ACZ81_RS09420 or ACZ81_RS10250.
- H2O + NADP + L-Glutamate <=> NADPH + NH3 + 2-Oxoglutarate + H+ in the cytosol_0. L-Glutamate:NADP+ oxidoreductase (deaminating) (EC 1.4.1.3, 1.4.1.4), encoded by ACZ81_RS09420 or ACZ81_RS20180 or ACZ81_RS15340 or ACZ81_RS15345.
- NADP + 2 L-Glutamate <=> NADPH + 2-Oxoglutarate + L-Glutamine + H+ in the cytosol_0. L-Glutamate:NADP+ oxidoreductase (transaminating) (EC 1.4.1.13), encoded by ACZ81_RS08205 or ACZ81_RS04105 or ACZ81_RS15340 or ACZ81_RS15345 or ACZ81_RS15720.
- H2O + L-Glutamine => NH3 + L-Glutamate in the cytosol_0. L-Glutamine amidohydrolase (EC 3.5.1.2, 3.5.1.38, 6.3.5.4), encoded by ACZ81_RS10125 or ACZ81_RS07090 or ACZ81_RS15340 or ACZ81_RS01915 or ACZ81_RS13800 or ACZ81_RS13425 or ACZ81_RS13670 or ACZ81_RS06910 or ACZ81_RS06915 or ACZ81_RS04580 or ACZ81_RS06050 or ACZ81_RS07085 or ACZ81_RS12725 or ACZ81_RS12735.
- ATP + NH3 + L-Glutamate => ADP + Phosphate + L-Glutamine + H+ in the cytosol_0. L-Glutamate:ammonia ligase (ADP-forming) (EC 6.3.1.2), encoded by ACZ81_RS15550.
- L-Glutamine + 6-O-phosphonato-beta-D-fructofuranose <=> L-Glutamate + D-Glucosamine phosphate in the cytosol_0. L glutamine D fructose 6 phosphate isomerase deaminating (EC 2.6.1.16), encoded by ACZ81_RS14485 or ACZ81_RS18845.
- L-Glutamate + H+ => CO2 + GABA in the cytosol_0. L glutamate 1 carboxy lyase 4 aminobutanoate forming (EC 4.1.1.15), encoded by ACZ81_RS17835.
- 2 H2O + NADP + 1-Pyrroline-5-carboxylate <=> NADPH + L-Glutamate + H+ in the cytosol_0. S 1 pyrroline 5 carboxylate NADP plus oxidoreductase (EC 1.5.1.12), encoded by ACZ81_RS02780.
- H2O + L-Asparagine => NH3 + L-Aspartate in the cytosol_0. L-Asparagine amidohydrolase (EC 3.5.1.1, 3.5.1.38), encoded by ACZ81_RS09275 or ACZ81_RS08315.
- ATP + NH3 + L-Aspartate => PPi + AMP + 2 H+ + L-Asparagine in the cytosol_0. L-Aspartate:ammonia ligase (AMP-forming) (EC 6.3.1.1, 6.3.5.4), encoded by ACZ81_RS06050 or ACZ81_RS13800.
- L-Aspartate <=> D-Aspartate in the cytosol_0. aspartate racemase (EC 5.1.1.13), encoded by ACZ81_RS19495.
- ATP + L-Aspartate + Citrulline => PPi + AMP + 2 H+ + L-Argininosuccinate in the cytosol_0. L-Citrulline:L-aspartate ligase (AMP-forming) (EC 6.3.4.5), encoded by ACZ81_RS02045.
- L-Argininosuccinate <=> L-Arginine + Fumarate in the cytosol_0. 2 Nomega L argininosuccinate arginine lyase fumarate forming (EC 4.3.2.1), encoded by ACZ81_RS02040.
- H2O + NAD + 4-Oxobutanoate => NADH + Succinate + 2 H+ in the cytosol_0. Succinate-semialdehyde:NAD+ oxidoreductase (EC 1.2.1.16, 1.2.1.24), encoded by ACZ81_RS19350.
- H2O + 2 ATP + CO2 + NH3 => 2 ADP + Phosphate + 3 H+ + Carbamoylphosphate in the cytosol_0. Carbon dioxide ammonia ligase ADP forming carbamate phosphorylating (EC 6.3.4.16, 6.3.4.16-), encoded by ACZ81_RS04580.

Subsystem: Alanine, aspartate and glutamate metabolism